Thiamine metabolism in Clostridium perfringens ATCC 13124
Subsystem of KBase model GCF_000013285.1, a genome-scale metabolic model of Clostridium perfringens ATCC 13124. It holds 7 reactions and 6 genes.
The model file names no subsystems; reactions are grouped by the subsystem or pathway that their identifiers have in BiGG, VMH, KEGG or MetaCyc, so a group may be only a fragment of its pathway.

reaction | equation | compartment | EC | gene rule | PMID
rxn00440_c0: ATP:thiamine diphosphotransferase | ATP + Thiamin <-> AMP + TPP + H+ | cytosol | 2.7.6.2 | CPF_RS09665 | -
rxn01537_c0: Thiamin hydrolase | H2O + Thiamin <-> H+ + Toxopyrimidine + 4-Methyl-5--2-hydroxyethyl-thiazole | cytosol | 3.5.99.2 | CPF_RS14035 | -
rxn02484_c0: ATP:4-amino-5-hydroxymethyl-2-methylpyrimidine 5-phosphotransferase | ATP + Toxopyrimidine <-> ADP + H+ + 4-Amino-5-phosphomethyl-2-methylpyrimidine | cytosol | 2.7.1.49 | CPF_RS07515 | -
rxn03108_c0: ATP:4-amino-2-methyl-5-phosphomethylpyrimidine phosphotransferase | ATP + H+ + 4-Amino-5-phosphomethyl-2-methylpyrimidine <-> ADP + 4-Amino-2-methyl-5-diphosphomethylpyrimidine | cytosol | 2.7.4.7 | CPF_RS07515 | -
rxn02305_c0: 2-methyl-4-amino-5-hydroxymethylpyrimidine-diphosphate:4-methyl-5-(2-phosphoethyl)-thiazole 2-methyl-4-aminopyridine-5-methenyltransferase | 4-Methyl-5--2-phosphoethyl-thiazole + 4-Amino-2-methyl-5-diphosphomethylpyrimidine <-> PPi + Thiamine phosphate | cytosol | 2.5.1.3 | CPF_RS07505 | -
rxn03075_c0: ATP:4-methyl-5-(2-hydroxyethyl)-thiazole 2-phosphotransferase | ATP + 4-Methyl-5--2-hydroxyethyl-thiazole <-> ADP + H+ + 4-Methyl-5--2-phosphoethyl-thiazole | cytosol | 2.7.1.50 | CPF_RS07510 | -
rxn03909_c0: 1-Deoxy-D-xylulose-5-phosphate pyruvate-lyase (carboxylating) | Pyruvate + H+ + Glyceraldehyde3-phosphate -> CO2 + 1-deoxy-D-xylulose5-phosphate | cytosol | 2.2.1.7 | CPF_RS10080 | -